Cardiolipin Biosynthesis CL(a-13:0/a-25:0/a-21:0/18:2(9Z,11Z))[rac] (PW439344)

Organism: Mus musculus
Category: Metabolic
Propagated by homology from PW377289

Reactions among these elements:
1. Dihydroxyacetone phosphate + NADH => Glycerol 3-phosphate + NAD; catalysed by Glycerol-3-phosphate dehydrogenase [NAD(+)], cytoplasmic (Gpd1)
2. Anteisotridecanoyl-CoA + Glycerol 3-phosphate => Coenzyme A + LysoPA(a-13:0/0:0); catalysed by Glycerol-3-phosphate acyltransferase
3. LysoPA(a-13:0/0:0) + Anteisopentacosanoyl-CoA => PA(a-13:0/a-25:0) + Coenzyme A; catalysed by 1-Acyl-sn-glycerol-3-phosphate acyltransferase epsilon
4. Cytidine triphosphate + PA(a-13:0/a-25:0) => Pyrophosphate + CDP-DG(a-13:0/a-25:0); catalysed by Phosphatidate cytidylyltransferase 2
5. CDP-DG(a-13:0/a-25:0) + Glycerol 3-phosphate => PGP(a-13:0/a-25:0) + Cytidine monophosphate; catalysed by CDP-diacylglycerol--glycerol-3-phosphate 3-phosphatidyltransferase, mitochondrial

Proteins:
Glycerol-3-phosphate dehydrogenase [NAD(+)], cytoplasmic (Gpd1, P13707); Glycerol-3-phosphate dehydrogenase [NAD(+)], cytoplasmic (Gpd1, Q5DTS5); 1-Acyl-sn-glycerol-3-phosphate acyltransferase epsilon (Agpat5, Q9D1E8); 1-acyl-sn-glycerol-3-phosphate acyltransferase epsilon (Agpat5, Q8CGN6); Phosphatidate cytidylyltransferase 2 (Cds2, Q99L43); Phosphatidate cytidylyltransferase 2 (Cds2, Q6NSU1); CDP-diacylglycerol--glycerol-3-phosphate 3-phosphatidyltransferase, mitochondrial (Pgs1, Q8BHF7); CDP-diacylglycerol--glycerol-3-phosphate 3-phosphatidyltransferase, mitochondrial (Pgs1, Q8R4R7); Phosphatidylglycerophosphatase and protein-tyrosine phosphatase 1 (Ptpmt1, Q66GT5); Phosphatidylglycerophosphatase and protein-tyrosine phosphatase 1 (Ptpmt1, Q9D622); Glycerol-3-phosphate acyltransferase; Cardiolipin synthase

Genes in the diagram:
Gpam, Crls1

Metabolites:
Anteisopentacosanoyl-CoA; Anteisotridecanoyl-CoA; CDP-DG(a-13:0/a-25:0); CDP-DG(a-21:0/18:2(9Z,11Z)); Coenzyme A; Cytidine monophosphate; Cytidine triphosphate; Dihydroxyacetone phosphate; Glycerol 3-phosphate; Hydrogen Ion; LysoPA(a-13:0/0:0); NAD; NADH; PA(a-13:0/a-25:0); PG(16:0/16:0); PGP(a-13:0/a-25:0); Phosphate; Pyrophosphate; Water

Summary:
Cardiolipin (CL) is an important component of the inner mitochondrial membrane where it constitutes about 20% of the total lipid composition. It is essential for the optimal function of numerous enzymes that are involved in mitochondrial energy metabolism (Wikipedia). Cardiolipin biosynthesis occurs mainly in the mitochondria, but there also exists an alternative synthesis route for CDP-diacylglycerol that takes place in the endoplasmic reticulum. This second route may supplement this pathway. All membrane-localized enzymes are coloured dark green in the image. First, dihydroxyacetone phosphate (or glycerone phosphate) from glycolysis is used by the cytosolic enzyme glycerol-3-phosphate dehydrogenase [NAD(+)] to synthesize sn-glycerol 3-phosphate. Second, the mitochondrial outer membrane enzyme glycerol-3-phosphate acyltransferase esterifies an acyl-group to the sn-1 position of sn-glycerol 3-phosphate to form 1-acyl-sn-glycerol 3-phosphate (lysophosphatidic acid or LPA). Third, the enzyme 1-acyl-sn-glycerol-3-phosphate acyltransferase converts LPA into phosphatidic acid (PA or 1,2-diacyl-sn-glycerol 3-phosphate) by esterifying an acyl-group to the sn-2 position of the glycerol backbone. PA is then transferred to the inner mitochondrial membrane to continue cardiolipin synthesis. Fourth, magnesium-dependent phosphatidate cytidylyltransferase catalyzes the conversion of PA into CDP-diacylglycerol. Fifth, CDP-diacylglycerol--glycerol-3-phosphate 3-phosphatidyltransferase synthesizes phosphatidylglycerophosphate (PGP). Sixth, phosphatidylglycerophosphatase and protein-tyrosine phosphatase dephosphorylates PGP to form phosphatidylglycerol (PG). Last, cardiolipin synthase catalyzes the synthesis of cardiolipin by transferring a phosphatidyl group from a second CDP-diacylglycerol to PG. It requires a divalent metal cation cofactor.